One subsystem of SRR9220087.asm1 (Gibbons-Lab/2021_microbiome_course_data), a genome-scale metabolic model of an organism or community that the file does not name: 73 reactions and 1 gene.
The model file names no subsystems; reactions are grouped by the subsystem or pathway that their identifiers have in BiGG, VMH, KEGG or MetaCyc, so a group may be only a fragment of its pathway.

1. (R)-Propane-1,2-diol transport via diffusion (extracellular to periplasm)
   (R)-Propane-1,2-diol [extracellular space] <=> (R)-Propane-1,2-diol [periplasm]

2. LalaDgluMdap (tripeptide) transport via diffusion (extracellular to periplasm)
   L-alanine-D-glutamate-meso-2,6-diaminoheptanedioate [extracellular space] <=> L-alanine-D-glutamate-meso-2,6-diaminoheptanedioate [periplasm]

3. N-Acetyl-D-glucosamine transport via diffusion (extracellular to periplasm)
   N-Acetyl-D-glucosamine [extracellular space] <=> N-Acetyl-D-glucosamine [periplasm]

4. N-acetyl-D-mannosamine transport via diffusion (extracellular to periplasm)
   N-Acetyl-D-mannosamine [extracellular space] <=> N-Acetyl-D-mannosamine [periplasm]

5. N-acetylmuramate transport via diffusion (extracellular to periplasm)
   N-Acetylmuramate [extracellular space] => N-Acetylmuramate [periplasm]

6. Adenine transport via diffusion (extracellular to periplasm)
   Adenine [extracellular space] <=> Adenine [periplasm]

7. AEP transport via diffusion extracellular to periplasm
   2-Aminoethylphosphonate [extracellular space] <=> 2-Aminoethylphosphonate [periplasm]

8. Agmatine transport via diffusion (extracellular to periplasm)
   Agmatine [extracellular space] <=> Agmatine [periplasm]

9. L-alanine transport via diffusion (extracellular to periplasm)
   L-Alanine [extracellular space] <=> L-Alanine [periplasm]

10. Allose transport via diffusion (extracellular to periplasm)
   D-Allose [extracellular space] <=> D-Allose [periplasm]

11. GlcNAc-anhMurNAc transport via diffusion (extracellular to periplasm)
   N-Acetyl-D-glucosamine(anhydrous)N-Acetylmuramic acid [extracellular space] <=> N-Acetyl-D-glucosamine(anhydrous)N-Acetylmuramic acid [periplasm]

12. Arbutin transport via diffusion (extracellular to periplasm)
   Arbutin [extracellular space] => Arbutin [periplasm]

13. L-arginine transport via diffusion (extracellular to periplasm)
   L-Arginine [extracellular space] <=> L-Arginine [periplasm]

14. L-asparagine transport via diffusion (extracellular to periplasm)
   L-Asparagine [extracellular space] <=> L-Asparagine [periplasm]

15. Calcium (Ca+2) transport via diffusion (extracellular to periplasm), EC 3.6.3.8
   Calcium [extracellular space] <=> Calcium [periplasm]

16. Cadmium (Cd+2) transport via diffusion (extracellular to periplasm)
   Cadmium [extracellular space] <=> Cadmium [periplasm]

17. Choline transport via diffusion (extracellular to periplasm)
   Choline [extracellular space] <=> Choline [periplasm]

18. Chitobiose transport via diffusion (extracellular to periplasm)
   N,N'-diacetylchitobiose [extracellular space] <=> N,N'-diacetylchitobiose [periplasm]

19. Chloride (Cl-1) transport via diffusion (extracellular to periplasm)
   Chloride [extracellular space] <=> Chloride [periplasm]

20. Chloramphenicol transport via diffusion (extracellular to periplasm)
   Chloramphenicol [extracellular space] <=> Chloramphenicol [periplasm]

21. CO2 transport via diffusion (extracellular to periplasm)
   CO2 [extracellular space] <=> CO2 [periplasm]
   Genes: none (spontaneous)

22. L-carnitine transport via diffusion (extracellular to periplasm)
   L-Carnitine [extracellular space] <=> L-Carnitine [periplasm]

23. Cyanide transport via diffusion (extracellular to periplasm)
   Hydrogen cyanide [extracellular space] <=> Hydrogen cyanide [periplasm]

24. 1,5-Diaminopentane transport via diffusion (extracellular to periplasm)
   1,5-Diaminopentane [extracellular space] <=> 1,5-Diaminopentane [periplasm]

25. D-arabinose transport via diffusion (extracellular to periplasm)
   D Arabinose [extracellular space] <=> D Arabinose [periplasm]

26. 2-dehydro-3-deoxy-D-gluconate transport via diffusion (extracellular to periplasm)
   2-Dehydro-3-deoxy-D-gluconate [extracellular space] <=> 2-Dehydro-3-deoxy-D-gluconate [periplasm]

27. Iron (II) transport via diffusion (extracellular to periplasm)
   Fe2+ [extracellular space] <=> Fe2+ [periplasm]
   Genes: k141_74_56

28. Iron (III) transport via diffusion (extracellular to periplasm)
   Iron (Fe3+) [extracellular space] <=> Iron (Fe3+) [periplasm]

29. D-fructose transport via diffusion (extracellular to periplasm)
   D-Fructose [extracellular space] <=> D-Fructose [periplasm]

30. Glycero-3-phosphoethanolamine transport via diffusion (extracellular to periplasm)
   Sn-Glycero-3-phosphoethanolamine [extracellular space] <=> Sn-Glycero-3-phosphoethanolamine [periplasm]

31. D-glucosamine transport via diffusion (extracellular to periplasm)
   D-Glucosamine [extracellular space] <=> D-Glucosamine [periplasm]

32. D-glucuronat transport via diffusion (extracellular to periplasm)
   D-Glucuronate [extracellular space] <=> D-Glucuronate [periplasm]

33. Glucose transport via diffusion (extracellular to periplasm)
   D-Glucose [extracellular space] <=> D-Glucose [periplasm]

34. L-glutamine transport via diffusion (extracellular to periplasm)
   L-Glutamine [extracellular space] <=> L-Glutamine [periplasm]

35. Guanosine transport via diffusion (extracellular to periplasm)
   Guanosine [extracellular space] <=> Guanosine [periplasm]

36. H2O transport via diffusion (extracellular to periplasm)
   H2O [extracellular space] <=> H2O [periplasm]
   Genes: none (spontaneous)

37. Hydrogen transport via diffusion (extracellular to periplasm)
   Hydrogen [extracellular space] <=> Hydrogen [periplasm]

38. L-histidine transport via diffusion (extracellular to periplasm)
   L-Histidine [extracellular space] <=> L-Histidine [periplasm]

39. L-isoleucine transport via diffusion (extracellular to periplasm)
   L-Isoleucine [extracellular space] <=> L-Isoleucine [periplasm]

40. L-alanyl-L-glutamate transport via diffusion (extracellular to periplasm)
   L-alanine-L-glutamate [extracellular space] <=> L-alanine-L-glutamate [periplasm]

41. Lactose transport via diffusion (extracellular to periplasm)
   Lactose [extracellular space] <=> Lactose [periplasm]

42. L-lysine transport via diffusion (extracellular to periplasm)
   L-Lysine [extracellular space] <=> L-Lysine [periplasm]

43. 2-O-alpha-mannosyl-D-glycerate transport via diffusion (extracellular to periplasm)
   2(alpha-D-Mannosyl)-D-glycerate [extracellular space] <=> 2(alpha-D-Mannosyl)-D-glycerate [periplasm]

44. D-mannose transport via diffusion (extracellular to periplasm)
   D-Mannose [extracellular space] <=> D-Mannose [periplasm]

45. Melibiose transport via diffusion (extracellular to periplasm)
   Melibiose [extracellular space] <=> Melibiose [periplasm]

46. L-methionine transport via diffusion (extracellular to periplasm)
   L-Methionine [extracellular space] <=> L-Methionine [periplasm]

47. Magnesium (Mg+2) transport via diffusion (extracellular to periplasm)
   Magnesium [extracellular space] <=> Magnesium [periplasm]

48. Nitrious oxide transport via diffusion (extracellular to periplasm)
   Nitrous oxide [extracellular space] <=> Nitrous oxide [periplasm]

49. Ammonia transport via diffusion (extracellular to periplasm)
   Ammonium [extracellular space] <=> Ammonium [periplasm]
   Genes: none (spontaneous)

50. Nickel transport via diffusion (extracellular to periplasm)
   Nickel [extracellular space] <=> Nickel [periplasm]

51. Nitrite transport via diffusion (extracellular to periplasm)
   Nitrite [extracellular space] <=> Nitrite [periplasm]

52. Nitrate transport via diffusion (extracellular to periplasm)
   Nitrate [extracellular space] <=> Nitrate [periplasm]

53. Oxygen transport via diffusion (extracellular to periplasm)
   O2 [extracellular space] <=> O2 [periplasm]
   Genes: none (spontaneous)

54. Ornithine transport via diffusion (extracellular to periplasm)
   Ornithine [extracellular space] <=> Ornithine [periplasm]

55. Phenethylamine transport via diffusion (extracellular to periplasm)
   Phenethylamine [extracellular space] <=> Phenethylamine [periplasm]

56. L-Prolinylglycine transport via diffusion (extracellular to periplasm)
   L-Prolinylglycine [extracellular space] <=> L-Prolinylglycine [periplasm]

57. L-proline transport via diffusion (extracellular to periplasm)
   L-Proline [extracellular space] <=> L-Proline [periplasm]

58. Raffinose transport transport via diffusion extracellular to periplasm
   Raffinose [extracellular space] <=> Raffinose [periplasm]

59. Ribose transport via diffusion (extracellular to periplasm)
   D-Ribose [extracellular space] <=> D-Ribose [periplasm]

60. Selenate transport via diffusion (extracellular to periplasm)
   Selenate [extracellular space] <=> Selenate [periplasm]

61. L-serine transport via diffusion (extracellular to periplasm)
   L-Serine [extracellular space] <=> L-Serine [periplasm]

62. Selenite transport via diffusion (extracellular to periplasm)
   Selenite [extracellular space] <=> Selenite [periplasm]

63. Sulfate transport via diffusion (extracellular to periplasm)
   Sulfate [extracellular space] <=> Sulfate [periplasm]

64. Sucrose transport transport via diffusion (extracellular to periplasm)
   Sucrose [extracellular space] <=> Sucrose [periplasm]

65. D Tagatose transport via diffusion extracellular to periplasm
   D-Tagatose [extracellular space] <=> D-Tagatose [periplasm]

66. Thiocyanate transport via diffusion (extracellular to periplasm)
   Thiocyanate [extracellular space] <=> Thiocyanate [periplasm]

67. Tetrathionate transport via diffusion extracellular to periplasm
   Tetrathionate [extracellular space] <=> Tetrathionate [periplasm]

68. L-threonine transport via diffusion (extracellular to periplasm)
   L-Threonine [extracellular space] <=> L-Threonine [periplasm]

69. Trehalose transport via diffusion (extracellular to periplasm)
   Trehalose [extracellular space] <=> Trehalose [periplasm]

70. Uracil transport via diffusion (extracellular to periplasm)
   Uracil [extracellular space] <=> Uracil [periplasm]

71. L-valine transport via diffusion (extracellular to periplasm)
   L-Valine [extracellular space] <=> L-Valine [periplasm]

72. Xanthine transport via diffusion (extracellular to periplasm)
   Xanthine [extracellular space] <=> Xanthine [periplasm]

73. L-xylulose transport via diffusion (extracellular to periplasm)
   L-Xylulose [extracellular space] <=> L-Xylulose [periplasm]

Subsystem: Transport, Outer Membrane Porin